Lactobacillus panis DSM 6035 (Tjmoutinho/Lactobacillus): genome-scale metabolic model of Limosilactobacillus panis DSM 6035
File 1423782.3.xml in the GitHub repository Tjmoutinho/Lactobacillus.

The model has 1049 reactions, 1135 metabolites and 511 genes. Metabolites by compartment: cytosol 1063, extracellular 72.
The model file names no subsystems; reactions are grouped by the subsystem or pathway that their identifiers have in BiGG, VMH, KEGG or MetaCyc, so a group may be only a fragment of its pathway.

Subsystems (reactions, genes):
- Reactions with no subsystem: 327, 218
- Transport: 79, 51
- Exchange and demand reactions: 73, 0
- Purine metabolism: 51, 43
- Pyrimidine metabolism: 41, 37
- Glycolysis / Gluconeogenesis: 21, 36
- Galactose metabolism: 18, 11
- Fatty acid biosynthesis: 18, 4
- Porphyrin and chlorophyll metabolism: 15, 3
- Pentose phosphate pathway: 15, 23
- Glycine, serine and threonine metabolism: 14, 17
- Fatty acid elongation: 13, 2
- Arginine and proline metabolism: 13, 10
- Cysteine and methionine metabolism: 13, 16
- Pantothenate and CoA biosynthesis: 11, 6
- One carbon pool by folate: 11, 8
- Amino sugar and nucleotide sugar metabolism: 11, 13
- Nicotinate and nicotinamide metabolism: 11, 13
- Propanoate metabolism: 10, 16
- Pentose and glucuronate interconversions: 10, 18
- Starch and sucrose metabolism: 9, 7
- Alanine, aspartate and glutamate metabolism: 9, 11
- Glycerophospholipid metabolism: 9, 6
- Glyoxylate and dicarboxylate metabolism: 9, 8
- Terpenoid backbone biosynthesis: 9, 8
- Pyruvate metabolism: 9, 20
- Ubiquinone and other terpenoid-quinone biosynthesis: 9, 5
- Primary bile acid biosynthesis: 8, 3
- Riboflavin metabolism: 8, 6
- Peptidoglycan biosynthesis: 7, 4
- Streptomycin biosynthesis: 7, 13
- Lysine biosynthesis: 7, 4
- Thiamine metabolism: 7, 6
- Fructose and mannose metabolism: 7, 9
- Naphthalene degradation: 7, 7
- Anthocyanin biosynthesis: 6, 1
- Valine, leucine and isoleucine degradation: 6, 2
- Glutathione metabolism: 5, 7
- Vitamin B6 metabolism: 5, 2
- Glycerolipid metabolism: 5, 10
- Sphingolipid metabolism: 4, 4
- Atrazine degradation: 4, 3
- Geraniol degradation: 4, 2
- Retinol metabolism: 4, 7
- Histidine metabolism: 4, 4
- Folate biosynthesis: 4, 2
- Benzoate degradation: 3, 2
- Methane metabolism: 3, 4
- Phenylalanine metabolism: 3, 4
- alpha-Linolenic acid metabolism: 3, 1
- Fatty Acid Degradation: 3, 8
- Lysine degradation: 3, 2
- Butanoate metabolism: 3, 2
- Drug metabolism - cytochrome P450: 3, 6
- Tryptophan metabolism: 3, 3
- D-Glutamine and D-glutamate metabolism: 3, 3
- Limonene and pinene degradation: 2, 1
- Citrate cycle (TCA cycle): 2, 2
- Ascorbate and aldarate metabolism: 2, 3
- Taurine and hypotaurine metabolism: 2, 2
- Inositol phosphate metabolism: 2, 1
- Steroid biosynthesis: 2, 1
- Carbon fixation in photosynthetic organisms: 2, 3
- Ether lipid metabolism: 2, 1
- Cyanoamino acid metabolism: 2, 2
- Polycyclic aromatic hydrocarbon degradation: 2, 1
- Chloroalkane and chloroalkene degradation: 2, 6
- beta-Alanine metabolism: 2, 2
- D-Alanine metabolism: 2, 2
- Carotenoid biosynthesis: 2, 2
- Glycosphingolipid biosynthesis - ganglio series: 2, 3
- Drug metabolism - other enzymes: 2, 3
- superpathway of chorismate metabolism: 2, 0
- S-adenosyl-L-methionine cycle I: 1, 1
- homospermidine biosynthesis: 1, 1
- (aminomethyl)phosphonate degradation: 1, 2
- Tropane, piperidine and pyridine alkaloid biosynthesis: 1, 1
- Phosphonate and phosphinate metabolism: 1, 1
- pyruvate fermentation to opines: 1, 1
- L-proline biosynthesis II (from arginine): 1, 3
- fructan biosynthesis: 1, 3
- glycerol degradation I: 1, 1
- citrate lyase activation: 1, 1
- Clavulanic acid biosynthesis: 1, 2
- Aminobenzoate degradation: 1, 2
- acetyl-CoA fermentation to butanoate II: 1, 1
- Synthesis and degradation of ketone bodies: 1, 1
- Lipoic acid metabolism: 1, 2
- succinoglycan biosynthesis: 1, 1
- Flavone and flavonol biosynthesis: 1, 1
- rubber biosynthesis: 1, 1
- Nitrogen metabolism: 1, 1
- sophoraflavanone G biosynthesis: 1, 1
- heterolactic fermentation: 1, 2
- ATP biosynthesis: 1, 4
- Lipopolysaccharide biosynthesis: 1, 1
- superpathway of methylglyoxal degradation: 1, 8
- aerobic respiration I (cytochrome c): 1, 1
- dibenzothiophene desulfurization: 1, 1
- lactose degradation II: 1, 2
- Toluene degradation: 1, 1
- Metabolism of xenobiotics by cytochrome P450: 1, 6
- L-lysine biosynthesis V: 1, 1
- Styrene degradation: 1, 2
- C5-Branched dibasic acid metabolism: 1, 1
- Tyrosine metabolism: 1, 6
- sedoheptulose bisphosphate bypass: 1, 2
- pentose phosphate pathway (oxidative branch) I: 1, 1
- enterobacterial common antigen biosynthesis: 1, 0
- L-isoleucine degradation I: 1, 0
- poly(ribitol phosphate) wall teichoic acid biosynthesis I (B. subtilis): 1, 0

Biomass reaction GramPositiveBiomass auto biomass: 41.2914 ATP + 0.00793966 NAD + 0.00793966 NADP + 0.00793966 CoA + 0.00793966 FAD + 0.00793966 Pyridoxal phosphate + 0.00793966 S-Adenosyl-L-methionine + 0.261005 L-Glutamate + 0.00793966 Heme + 0.00793966 Mn2+ + 0.409331 Glycine + 0.00793966 Zn2+ + 0.267561 L-Alanine + 0.0424026 GTP + 0.323695 L-Lysine + 0.148326 L-Aspartate + 0.00793966 GSH + 0.00793966 Sulfate + 0.193398 L-Arginine + 0.0261242 CTP + 0.261005 L-Glutamine + 0.216753 L-Serine + 0.00793966 TPP + 0.00793966 Cu2+ + 0.113498 L-Methionine + 0.0282247 UTP + 0.00793966 Ca2+ + 0.0544956 L-Tryptophan + 0.176189 L-Phenylalanine + 41.257 H+ + 0.11104 L-Tyrosine + 0.056954 L-Cysteine + 0.00793966 Tetrahydrofolate + 0.00793966 Cl- + 0.34746 L-Leucine + 0.0140094 dATP + 0.00793966 Putrescine + 0.0819482 L-Histidine + 0.161028 L-Proline + 0.148326 L-Asparagine + 0.00793966 Co2+ + 0.307716 L-Valine + 0.186842 L-Threonine + 0.00793966 Calomide + 0.00793966 10-Formyltetrahydrofolate + 0.00793966 K+ + 0.00793966 Riboflavin + 0.0128646 dGTP + 0.00793966 Mg + 0.00793966 Spermidine + 0.270429 L-Isoleucine + 0.00793966 5-Methyltetrahydrofolate + 0.0128646 dCTP + 0.0140094 TTP + 0.00793966 Siroheme + 0.00180606 Bactoprenyl diphosphate + 0.00793966 Fe2+ + 0.00793966 fe3 + 0.00180606 tcam + 0.00793966 ACP + 0.00793966 2-Demethylmenaquinone 8 + 0.00793966 Menaquinone 8 + 0.00858713 phosphatidylethanolamine dioctadecanoyl + 0.00858713 Phosphatidylglycerol dioctadecanoyl + 0.00793966 Ubiquinone-8 + 0.00180606 Peptidoglycan polymer (n subunits) + 0.00180606 glycerol teichoic acid (n=45), linked, unsubstituted + 0.00180606 glycerol teichoic acid (n=45), linked, D-ala substituted + 0.00180606 glycerol teichoic acid (n=45), linked, glucose substituted + 0.00858713 Diisoheptadecanoylphosphatidylethanolamine + 0.00858713 Dianteisoheptadecanoylphosphatidylethanolamine + 0.00858713 Diisoheptadecanoylphosphatidylglycerol + 0.00858713 Dianteisoheptadecanoylphosphatidylglycerol + 0.00180606 Stearoyllipoteichoic acid (n=24), linked, unsubstituted + 0.00180606 Isoheptadecanoyllipoteichoic acid (n=24), linked, unsubstituted + 0.00180606 Anteisoheptadecanoyllipoteichoic acid (n=24), linked, unsubstituted + 0.00180606 Stearoyllipoteichoic acid (n=24), linked, glucose substituted + 0.00180606 Isoheptadecanoyllipoteichoic acid (n=24), linked, glucose substituted + 0.00180606 Anteisoheptadecanoyllipoteichoic acid (n=24), linked, glucose substituted + 0.00180606 Stearoyllipoteichoic acid (n=24), linked, N-acetyl-D-glucosamine + 0.00180606 Isoheptadecanoyllipoteichoic acid (n=24), linked, N-acetyl-D-glucosamine + 0.00180606 Anteisoheptadecanoyllipoteichoic acid (n=24), linked, N-acetyl-D-glucosamine + 0.00180606 Stearoyllipoteichoic acid (n=24), linked, D-alanine substituted + 0.00180606 Isoheptadecanoyllipoteichoic acid (n=24), linked, D-alanine substituted + 0.00180606 Anteisoheptadecanoyllipoteichoic acid (n=24), linked, D-alanine substituted + 0.00858713 Stearoylcardiolipin (B. subtilis) + 0.00858713 Isoheptadecanoylcardiolipin (B. subtilis) + 0.00858713 Anteisoheptadecanoylcardiolipin (B. subtilis) + Protein biosynthesis + DNA replication + RNA transcription => 45.354 H2O + 41.257 ADP + 41.2491 Phosphate + 0.184894 PPi + 0.00793966 Dimethylbenzimidazole + 0.00793966 Cobinamide + Biomass + 0.00793966 apo-ACP + 0.00722423 Peptidoglycan polymer (n-1 subunits)